# Metabolic pathways - Ruficoccus sp. ZRK36 (part 3 of 4)
KEGG pathway rufi01100
Organism: Ruficoccus sp. ZRK36 (Prokaryotes > Bacteria > Verrucomicrobiota > Ruficoccus)
The steps and any description are KEGG's general ones. This genome's genes are matched to them by orthology.
Only part of this genome's gene assignments is listed here.

Biotin biosynthesis, pimeloyl-ACP/CoA => biotin (module M00123, partly present):
Step 5: Dethiobiotin <=> Biotin. Dethiobiotin + Sulfur donor + 2 S-Adenosyl-L-methionine + 2 e- + 2 H+ <=> Biotin + 2 L-Methionine + 2 5'-Deoxyadenosine (R01078, EC 2.8.1.6). Catalysed by biotin synthase: bioB (K0V07_10195).

Isoleucine biosynthesis, pyruvate => 2-oxobutanoate (module M00535, partly present):
Step 1: Pyruvate <=> (R)-2-Methylmalate. Reaction R07399.
Step 2: (R)-2-Methylmalate <=> 2-Methylmaleate. (R)-2-Methylmalate <=> 2-Methylmaleate + H2O (R03896, EC 4.2.1.35). Catalysed by 3-isopropylmalate/(R)-2-methylmalate dehydratase large subunit: leuC; 3-isopropylmalate/(R)-2-methylmalate dehydratase small subunit: leuD.
Step 3: 2-Methylmaleate <=> D-erythro-3-Methylmalate. 2-Methylmaleate + H2O <=> D-erythro-3-Methylmalate (R03898, EC 4.2.1.35). Catalysed by 3-isopropylmalate/(R)-2-methylmalate dehydratase large subunit: leuC; 3-isopropylmalate/(R)-2-methylmalate dehydratase small subunit: leuD.
Step 4: D-erythro-3-Methylmalate <=> 2-Oxobutanoate. 2-Oxobutanoate + CO2 + NADH + H+ <=> D-erythro-3-Methylmalate + NAD+ (R00994, EC 1.1.1.85). Catalysed by 3-isopropylmalate dehydrogenase: leuB.

Proline metabolism (module M00972, partly present):
Step 1: L-Ornithine <=> L-Glutamate 5-semialdehyde. L-Ornithine + 2-Oxoglutarate <=> L-Glutamate 5-semialdehyde + L-Glutamate (R00667, EC 2.6.1.13). Catalysed by ornithine--oxo-acid transaminase: K0V07_08930.
Step 2: L-Glutamate 5-semialdehyde <=> (S)-1-Pyrroline-5-carboxylate. L-Glutamate 5-semialdehyde <=> (S)-1-Pyrroline-5-carboxylate + H2O (R03314). Non-enzymatic.
Step 3: (S)-1-Pyrroline-5-carboxylate <=> L-Proline. L-Proline + NAD+ <=> (S)-1-Pyrroline-5-carboxylate + NADH + H+ (R01248, EC 1.5.1.2). Catalysed by pyrroline-5-carboxylate reductase: proC. Alternatively: Reaction R01251 (proC), as in step 4 of module M00015.
Step 4: L-Proline <=> (S)-1-Pyrroline-5-carboxylate. Reaction R01253.

Thiamine biosynthesis, archaea, AIR (+ NAD+) => TMP/TPP (module M00896, partly present):
Step 1: Glycine + NAD+ <=> ADP-5-ethyl-4-methylthiazole-2-carboxylate. Reaction R12026.
Step 2: ADP-5-ethyl-4-methylthiazole-2-carboxylate <=> 2-(2-Carboxy-4-methylthiazol-5-yl)ethyl phosphate. Reaction R10711.
Step 3: New starting compound: Aminoimidazole ribotide <=> 4-Amino-2-methyl-5-(phosphooxymethyl)pyrimidine. Aminoimidazole ribotide + S-Adenosyl-L-methionine <=> 4-Amino-2-methyl-5-(phosphooxymethyl)pyrimidine + 5'-Deoxyadenosine + L-Methionine + Formate + CO (R03472, EC 4.1.99.17). Catalysed by phosphomethylpyrimidine synthase: thiC (K0V07_01545).
Step 4: 4-Amino-2-methyl-5-(phosphooxymethyl)pyrimidine <=> 4-Amino-5-hydroxymethyl-2-methylpyrimidine diphosphate. ATP + 4-Amino-2-methyl-5-(phosphooxymethyl)pyrimidine <=> ADP + 4-Amino-5-hydroxymethyl-2-methylpyrimidine diphosphate (R04509, EC 2.7.4.7). Catalysed by hydroxymethylpyrimidine/phosphomethylpyrimidine kinase: thiD (K0V07_08810).
Step 5: 4-Amino-5-hydroxymethyl-2-methylpyrimidine diphosphate + 2-(2-Carboxy-4-methylthiazol-5-yl)ethyl phosphate <=> Thiamin monophosphate. 4-Amino-5-hydroxymethyl-2-methylpyrimidine diphosphate + 2-(2-Carboxy-4-methylthiazol-5-yl)ethyl phosphate <=> Thiamin monophosphate + Diphosphate + CO2 (R10712, EC 2.5.1.3). Catalysed by thiamine-phosphate pyrophosphorylase: thiE (K0V07_04860).
Step 6: Thiamin monophosphate <=> Thiamin diphosphate. Reaction R00617.

Thiamine salvage pathway, HMP/HET => TMP (module M00899, partly present):
Step 1: 5-(2-Hydroxyethyl)-4-methylthiazole <=> 4-Methyl-5-(2-phosphooxyethyl)thiazole. Reaction R04448.
Step 2: New starting compound: 4-Amino-5-hydroxymethyl-2-methylpyrimidine <=> 4-Amino-2-methyl-5-(phosphooxymethyl)pyrimidine. ATP + 4-Amino-5-hydroxymethyl-2-methylpyrimidine <=> ADP + 4-Amino-2-methyl-5-(phosphooxymethyl)pyrimidine (R03471, EC 2.7.1.49). Catalysed by hydroxymethylpyrimidine/phosphomethylpyrimidine kinase: thiD.
Step 3: 4-Amino-2-methyl-5-(phosphooxymethyl)pyrimidine <=> 4-Amino-5-hydroxymethyl-2-methylpyrimidine diphosphate. Reaction R04509 (thiD), as in step 4 of module M00896.
Step 4: 4-Amino-5-hydroxymethyl-2-methylpyrimidine diphosphate + 4-Methyl-5-(2-phosphooxyethyl)thiazole <=> Thiamin monophosphate. 4-Amino-5-hydroxymethyl-2-methylpyrimidine diphosphate + 4-Methyl-5-(2-phosphooxyethyl)thiazole <=> Diphosphate + Thiamin monophosphate (R03223, EC 2.5.1.3). Catalysed by thiamine-phosphate pyrophosphorylase: thiE.

Serine biosynthesis, glycerate-3P => serine (module M00020, partly present):
Step 1: 3-Phospho-D-glycerate <=> 3-Phosphonooxypyruvate. 3-Phospho-D-glycerate + NAD+ <=> 3-Phosphonooxypyruvate + NADH + H+ (R01513, EC 1.1.1.95). Catalysed by D-3-phosphoglycerate dehydrogenase / 2-oxoglutarate reductase: K0V07_08485, serA (K0V07_15000).
Step 2: 3-Phosphonooxypyruvate <=> O-Phospho-L-serine. Reaction R04173.
Step 3: O-Phospho-L-serine <=> L-Serine. O-Phospho-L-serine + H2O <=> L-Serine + Orthophosphate (R00582, EC 3.1.3.3). Catalysed by phosphoserine / homoserine phosphotransferase: thrH.

CMP-KDO biosynthesis, ribulose-5P => CMP-KDO (module M00063, partly present):
Step 1: D-Ribulose 5-phosphate <=> D-Arabinose 5-phosphate. Reaction R01530.
Step 2: D-Arabinose 5-phosphate <=> 3-Deoxy-D-manno-octulosonate 8-phosphate. 3-Deoxy-D-manno-octulosonate 8-phosphate + Orthophosphate <=> Phosphoenolpyruvate + D-Arabinose 5-phosphate + H2O (R03254, EC 2.5.1.55). Catalysed by 2-dehydro-3-deoxyphosphooctonate aldolase (KDO 8-P synthase): kdsA (K0V07_03590).
Step 3: 3-Deoxy-D-manno-octulosonate 8-phosphate <=> 3-Deoxy-D-manno-octulosonate. Reaction R03350.
Step 4: 3-Deoxy-D-manno-octulosonate <=> CMP-3-deoxy-D-manno-octulosonate. CTP + 3-Deoxy-D-manno-octulosonate <=> Diphosphate + CMP-3-deoxy-D-manno-octulosonate (R03351, EC 2.7.7.38). Catalysed by 3-deoxy-manno-octulosonate cytidylyltransferase (CMP-KDO synthetase): kdsB (K0V07_03760).

Propanoyl-CoA metabolism, propanoyl-CoA => succinyl-CoA (module M00741, partly present):
Step 1: Propanoyl-CoA <=> (S)-Methylmalonyl-CoA. Reaction R01859.
Step 2: (S)-Methylmalonyl-CoA <=> (R)-Methylmalonyl-CoA. (R)-Methylmalonyl-CoA <=> (S)-Methylmalonyl-CoA (R02765, EC 5.1.99.1). Catalysed by methylmalonyl-CoA/ethylmalonyl-CoA epimerase: mce (K0V07_15820).
Step 3: (R)-Methylmalonyl-CoA <=> Succinyl-CoA (R00833, EC 5.4.99.2). Catalysed by methylmalonyl-CoA mutase: K0V07_15825, scpA (K0V07_15830).

Galactose degradation, Leloir pathway, galactose => alpha-D-glucose-1P (module M00632, partly present):
Step 1: D-Galactose <=> alpha-D-Galactose. Reaction R10619.
Step 2: alpha-D-Galactose <=> alpha-D-Galactose 1-phosphate. ATP + alpha-D-Galactose <=> ADP + alpha-D-Galactose 1-phosphate (R01092, EC 2.7.1.6). Catalysed by galactokinase: galK (K0V07_16160).
Step 3: alpha-D-Galactose 1-phosphate + UDP-glucose <=> UDP-alpha-D-galactose + D-Glucose 1-phosphate. Reaction R00955.
Step 4: UDP-alpha-D-galactose <=> UDP-glucose. UDP-glucose <=> UDP-alpha-D-galactose (R00291, EC 5.1.3.2). Catalysed by UDP-glucose 4-epimerase: galE (K0V07_15380).

dTDP-L-Rha biosynthesis, Glc-1P => dTDP-L-Rha (module M00793, partly present):
Step 1: D-Glucose 1-phosphate <=> dTDP-glucose. dTTP + D-Glucose 1-phosphate <=> Diphosphate + dTDP-glucose (R02328, EC 2.7.7.24). Catalysed by glucose-1-phosphate thymidylyltransferase: rfbA (K0V07_07905).
Step 2: dTDP-glucose <=> dTDP-4-oxo-6-deoxy-D-glucose. dTDP-glucose <=> dTDP-4-oxo-6-deoxy-D-glucose + H2O (R06513, EC 4.2.1.46). Catalysed by dTDP-glucose 4,6-dehydratase: rfbB (K0V07_07910).
Step 3: dTDP-4-oxo-6-deoxy-D-glucose <=> dTDP-4-dehydro-beta-L-rhamnose. Reaction R06514.
Step 4: dTDP-4-dehydro-beta-L-rhamnose <=> dTDP-L-rhamnose. Reaction R02777.

GDP-DDmanHep biosynthesis, sedoheptulose-7P => GDP-DDmanHep (module M01028, partly present):
Step 1: Sedoheptulose 7-phosphate <=> D-glycero-alpha-D-manno-Heptose 7-phosphate (R09769, EC 5.3.1.28). Catalysed by D-sedoheptulose 7-phosphate isomerase: K0V07_03600.
Step 2: D-glycero-alpha-D-manno-Heptose 7-phosphate <=> D-glycero-alpha-D-manno-Heptose 1,7-bisphosphate. Reaction R09770.
Step 3: D-glycero-alpha-D-manno-Heptose 1,7-bisphosphate <=> D-glycero-alpha-D-manno-Heptose 1-phosphate. D-glycero-alpha-D-manno-Heptose 1,7-bisphosphate + H2O <=> D-glycero-alpha-D-manno-Heptose 1-phosphate + Orthophosphate (R09771, EC 3.1.3.83). Catalysed by D-glycero-D-manno-heptose 1,7-bisphosphate phosphatase: K0V07_00525.
Step 4: D-glycero-alpha-D-manno-Heptose 1-phosphate <=> GDP-D-glycero-alpha-D-manno-heptose. Reaction R09772.

Further reactions:
- Acetyl-CoA <=> Malonyl-CoA. ATP + Acetyl-CoA + HCO3- <=> ADP + Orthophosphate + Malonyl-CoA (R00742, EC 6.4.1.2). Catalysed by acetyl-CoA carboxylase, biotin carboxylase subunit: accC (K0V07_04845); acetyl-CoA carboxylase carboxyl transferase subunit alpha: K0V07_05880; acetyl-CoA carboxylase carboxyl transferase subunit beta: accD (K0V07_06380); acetyl-CoA carboxylase biotin carboxyl carrier protein: accB (K0V07_04840).
- Malonyl-CoA + Acyl-carrier protein <=> Malonyl-[acyl-carrier protein]. Malonyl-CoA + Acyl-carrier protein <=> CoA + Malonyl-[acyl-carrier protein] (R01626, EC 2.3.1.39). Catalysed by [acyl-carrier-protein] S-malonyltransferase: fabD (K0V07_12685).
- 2-Oxoglutarate + Acetyl-CoA <=> (R)-2-Hydroxybutane-1,2,4-tricarboxylate. Acetyl-CoA + H2O + 2-Oxoglutarate <=> (R)-2-Hydroxybutane-1,2,4-tricarboxylate + CoA (R00271, EC 2.3.3.14). Catalysed by homocitrate synthase NifV: K0V07_13835.
- (2S)-Ethylmalonyl-CoA <=> (2R)-Ethylmalonyl-CoA (R09979, EC 5.1.99.1). Catalysed by methylmalonyl-CoA/ethylmalonyl-CoA epimerase: mce.
- 2-Oxoglutarate <=> L-Glutamate. L-Glutamate + NADP+ + H2O <=> 2-Oxoglutarate + Ammonia + NADPH + H+ (R00248, EC 1.4.1.4). Catalysed by glutamate dehydrogenase (NADP+): gdhA (K0V07_05785).
- D-Erythrose 4-phosphate + Glycerone phosphate <=> Sedoheptulose 1,7-bisphosphate. Sedoheptulose 1,7-bisphosphate <=> Glycerone phosphate + D-Erythrose 4-phosphate (R01829, EC 4.1.2.13). Catalysed by fructose-bisphosphate aldolase, class II: K0V07_08365, fbaA; fructose-bisphosphate aldolase, class I: K0V07_11780.
- 7,8-Dihydroneopterin 3'-triphosphate <=> 7,8-Dihydroneopterin. 7,8-Dihydroneopterin 3'-triphosphate + 3 H2O <=> 7,8-Dihydroneopterin + 3 Orthophosphate (R04620, EC 3.1.3.1). Catalysed by alkaline phosphatase: K0V07_11225, K0V07_13170.
- 7,8-Dihydroneopterin <=> 6-(Hydroxymethyl)-7,8-dihydropterin. 7,8-Dihydroneopterin <=> Glycolaldehyde + 6-(Hydroxymethyl)-7,8-dihydropterin (R03504, EC 4.1.2.25). Catalysed by 7,8-dihydroneopterin aldolase/epimerase/oxygenase: folB (K0V07_05710).
- 6-(Hydroxymethyl)-7,8-dihydropterin <=> 6-Hydroxymethyl-7,8-dihydropterin diphosphate. ATP + 6-(Hydroxymethyl)-7,8-dihydropterin <=> AMP + 6-Hydroxymethyl-7,8-dihydropterin diphosphate (R03503, EC 2.7.6.3). Catalysed by 2-amino-4-hydroxy-6-hydroxymethyldihydropteridine diphosphokinase: folK (K0V07_05715).
- 5'-Methylthioadenosine <=> 5-Methylthio-D-ribose. 5'-Methylthioadenosine + H2O <=> Adenine + 5-Methylthio-D-ribose (R01401, EC 3.2.2.9). Catalysed by adenosylhomocysteine nucleosidase: K0V07_06440, K0V07_06730.
- Uroporphyrinogen III <=> Precorrin 2. 2 S-Adenosyl-L-methionine + Uroporphyrinogen III <=> 2 S-Adenosyl-L-homocysteine + Precorrin 2 (R03194, EC 2.1.1.107). Catalysed by uroporphyrinogen III methyltransferase / synthase: cobA.
- 5-Oxopentanoate <=> Glutarate. 5-Oxopentanoate + NAD+ + H2O <=> Glutarate + NADH + H+ (R02401, EC 1.2.1.20). Catalysed by succinate-semialdehyde dehydrogenase / glutarate-semialdehyde dehydrogenase: K0V07_06675.
- Glycine <=> L-Serine. 5,10-Methylenetetrahydrofolate + Glycine + H2O <=> Tetrahydrofolate + L-Serine (R00945, EC 2.1.2.1). Catalysed by glycine hydroxymethyltransferase: K0V07_09595.
- Hydroxypyruvate <=> D-Glycerate. D-Glycerate + NAD+ <=> Hydroxypyruvate + NADH + H+ (R01388, EC 1.1.1.29). Catalysed by glycerate dehydrogenase: K0V07_04245.
- D-Glycerate <=> 2-Phospho-D-glycerate. D-Glycerate + ATP <=> 2-Phospho-D-glycerate + ADP (R08572, EC 2.7.1.165). Catalysed by glycerate 2-kinase: K0V07_01130.
- 2-Phosphoglycolate <=> Glycolate. 2-Phosphoglycolate + H2O <=> Glycolate + Orthophosphate (R01334, EC 3.1.3.18). Catalysed by phosphoglycolate phosphatase: K0V07_01520, K0V07_12670.
- Glycolate + Oxygen <=> Glyoxylate + Hydrogen peroxide (R00475, EC 1.1.3.15). Catalysed by glycolate dehydrogenase FAD-linked subunit: K0V07_08895.
- 3-Ketoglutaryl-[acp] methyl ester <=> 3-Hydroxyglutaryl-[acp] methyl ester. 3-Ketoglutaryl-[acp] methyl ester + NADPH + H+ <=> 3-Hydroxyglutaryl-[acp] methyl ester + NADP+ (R10116, EC 1.1.1.100). Catalysed by 3-oxoacyl-[acyl-carrier protein] reductase: fabG.
- 3-Ketopimeloyl-[acp] methyl ester <=> 3-Hydroxypimeloyl-[acp] methyl ester. 3-Ketopimeloyl-[acp] methyl ester + NADPH + H+ <=> 3-Hydroxypimeloyl-[acp] methyl ester + NADP+ (R10120, EC 1.1.1.100). Catalysed by 3-oxoacyl-[acyl-carrier protein] reductase: fabG.
- Uridine <=> alpha-D-Ribose 1-phosphate. Uridine + Orthophosphate <=> Uracil + alpha-D-Ribose 1-phosphate (R01876, EC 2.4.2.2). Catalysed by pyrimidine-nucleoside phosphorylase: K0V07_00495.
- GTP <=> 2,5-Diamino-6-(5-phospho-D-ribosylamino)pyrimidin-4(3H)-one. GTP + 4 H2O <=> Formate + 2,5-Diamino-6-(5-phospho-D-ribosylamino)pyrimidin-4(3H)-one + 2 Orthophosphate (R00425, EC 3.5.4.25). Catalysed by 3,4-dihydroxy 2-butanone 4-phosphate synthase / GTP cyclohydrolase II: ribB (K0V07_02915).
- 2,5-Diamino-6-(5-phospho-D-ribosylamino)pyrimidin-4(3H)-one <=> 5-Amino-6-(5'-phosphoribosylamino)uracil. 2,5-Diamino-6-(5-phospho-D-ribosylamino)pyrimidin-4(3H)-one + H2O <=> 5-Amino-6-(5'-phosphoribosylamino)uracil + Ammonia (R03459, EC 3.5.4.26). Catalysed by diaminohydroxyphosphoribosylaminopyrimidine deaminase / 5-amino-6-(5-phosphoribosylamino)uracil reductase: ribD (K0V07_02690).
- 5-Amino-6-(5'-phosphoribosylamino)uracil <=> 5-Amino-6-(5'-phospho-D-ribitylamino)uracil. 5-Amino-6-(5'-phospho-D-ribitylamino)uracil + NADP+ <=> 5-Amino-6-(5'-phosphoribosylamino)uracil + NADPH + H+ (R03458, EC 1.1.1.193). Catalysed by diaminohydroxyphosphoribosylaminopyrimidine deaminase / 5-amino-6-(5-phosphoribosylamino)uracil reductase: ribD.
- D-Ribulose 5-phosphate <=> L-3,4-Dihydroxybutan-2-one 4-phosphate. D-Ribulose 5-phosphate <=> L-3,4-Dihydroxybutan-2-one 4-phosphate + Formate (R07281, EC 4.1.99.12). Catalysed by 3,4-dihydroxy 2-butanone 4-phosphate synthase / GTP cyclohydrolase II: ribB.
- 5-Amino-6-(1-D-ribitylamino)uracil + L-3,4-Dihydroxybutan-2-one 4-phosphate <=> 6,7-Dimethyl-8-(D-ribityl)lumazine. 5-Amino-6-(1-D-ribitylamino)uracil + L-3,4-Dihydroxybutan-2-one 4-phosphate <=> 6,7-Dimethyl-8-(D-ribityl)lumazine + 2 H2O + Orthophosphate (R04457, EC 2.5.1.78). Catalysed by 6,7-dimethyl-8-ribityllumazine synthase: ribH (K0V07_02910).
- Riboflavin <=> FMN. ATP + Riboflavin <=> ADP + FMN (R00549, EC 2.7.1.26). Catalysed by riboflavin kinase / FMN adenylyltransferase: ribF (K0V07_13670).
- FMN <=> FAD. ATP + FMN <=> Diphosphate + FAD (R00161, EC 2.7.7.2). Catalysed by riboflavin kinase / FMN adenylyltransferase: ribF.
- L-Tyrosine <=> Iminoglycine. L-Tyrosine + S-Adenosyl-L-methionine + Reduced acceptor <=> Iminoglycine + 4-Cresol + 5'-Deoxyadenosine + L-Methionine + Acceptor (R10246, EC 4.1.99.19). Catalysed by 2-iminoacetate synthase: thiH (K0V07_11185).
- 2-Methoxy-6-all-trans-polyprenyl-1,4-benzoquinol <=> 5-Methoxy-2-methyl-3-(all-trans-polyprenyl)benzene-1,4-diol. S-Adenosyl-L-methionine + 2-Methoxy-6-all-trans-polyprenyl-1,4-benzoquinol <=> S-Adenosyl-L-homocysteine + 5-Methoxy-2-methyl-3-(all-trans-polyprenyl)benzene-1,4-diol (R09737, EC 2.1.1.201). Catalysed by demethylmenaquinone methyltransferase / 2-methoxy-6-polyprenyl-1,4-benzoquinol methylase: ubiE.
- D-Xylulose <=> D-Xylulose 5-phosphate. ATP + D-Xylulose <=> ADP + D-Xylulose 5-phosphate (R01639, EC 2.7.1.17). Catalysed by xylulokinase: xylB (K0V07_08380).
- (Z)-But-2-ene-1,2,3-tricarboxylate <=> (2S,3R)-3-Hydroxybutane-1,2,3-tricarboxylate. (2S,3R)-3-Hydroxybutane-1,2,3-tricarboxylate <=> (Z)-But-2-ene-1,2,3-tricarboxylate + H2O (R04425, EC 4.2.1.99). Catalysed by aconitate hydratase A / 2-methylisocitrate dehydratase: acnA.
- L-Leucine <=> 4-Methyl-2-oxopentanoate. L-Leucine + 2-Oxoglutarate <=> 4-Methyl-2-oxopentanoate + L-Glutamate (R01090, EC 2.6.1.42). Catalysed by branched-chain amino acid aminotransferase: ilvE.
- 4-Methyl-2-oxopentanoate + Thiamin diphosphate <=> 3-Methyl-1-hydroxybutyl-ThPP + CO2 (R07601, EC 1.2.4.4). Catalysed by 2-oxoisovalerate dehydrogenase E1 component: K0V07_03170.
- 3-Methyl-1-hydroxybutyl-ThPP + Enzyme N6-(lipoyl)lysine <=> [Dihydrolipoyllysine-residue (2-methylpropanoyl)transferase] S-(3-methylbutanoyl)dihydrolipoyllysine + Thiamin diphosphate (R07602, EC 1.2.4.4). Catalysed by 2-oxoisovalerate dehydrogenase E1 component: K0V07_03170.
- D-Fructose 6-phosphate <=> D-Mannose 6-phosphate. D-Mannose 6-phosphate <=> D-Fructose 6-phosphate (R00772, EC 5.3.1.8). Catalysed by mannose-6-phosphate isomerase: K0V07_12140.
- Oxaloacetate <=> L-Aspartate. L-Aspartate + 2-Oxoglutarate <=> Oxaloacetate + L-Glutamate (R00355, EC 2.6.1.1). Catalysed by aspartate aminotransferase: K0V07_11135.
- Indoleglycerol phosphate <=> Indole. Indoleglycerol phosphate <=> Indole + D-Glyceraldehyde 3-phosphate (R02340, EC 4.2.1.20). Catalysed by tryptophan synthase alpha chain: trpA; tryptophan synthase beta chain: trpB.
- Nitrogen <=> Ammonia. 16 ATP + Nitrogen + 8 Reduced ferredoxin + 8 H+ + 16 H2O <=> 16 Orthophosphate + 16 ADP + 8 Oxidized ferredoxin + 2 Ammonia + Hydrogen (R05185, EC 1.18.6.1). Catalysed by nitrogenase molybdenum-iron protein alpha chain: K0V07_13795; nitrogenase iron protein NifH: nifH (K0V07_13790); nitrogenase molybdenum-iron protein beta chain: nifK (K0V07_13800).
- 2-Dehydro-3-deoxy-D-arabino-heptonate 7-phosphate <=> 3-Dehydroquinate. 2-Dehydro-3-deoxy-D-arabino-heptonate 7-phosphate <=> 3-Dehydroquinate + Orthophosphate (R03083, EC 4.2.3.4). Catalysed by 3-dehydroquinate synthase: aroB (K0V07_02890).
- 3-Dehydroquinate <=> 3-Dehydroshikimate. 3-Dehydroquinate <=> 3-Dehydroshikimate + H2O (R03084, EC 4.2.1.10). Catalysed by 3-dehydroquinate dehydratase II: aroQ (K0V07_05610).
- Shikimate 3-phosphate <=> 5-O-(1-Carboxyvinyl)-3-phosphoshikimate. Phosphoenolpyruvate + Shikimate 3-phosphate <=> Orthophosphate + 5-O-(1-Carboxyvinyl)-3-phosphoshikimate (R03460, EC 2.5.1.19). Catalysed by 3-phosphoshikimate 1-carboxyvinyltransferase: aroA (K0V07_06205).
- 5-O-(1-Carboxyvinyl)-3-phosphoshikimate <=> Chorismate. 5-O-(1-Carboxyvinyl)-3-phosphoshikimate <=> Chorismate + Orthophosphate (R01714, EC 4.2.3.5). Catalysed by chorismate synthase: aroC (K0V07_12880).
- Acetate <=> Acetyl-CoA. ATP + Acetate + CoA <=> AMP + Diphosphate + Acetyl-CoA (R00235, EC 6.2.1.1). Catalysed by acetyl-CoA synthetase: acs (K0V07_15595).
- 5,10-Methylenetetrahydrofolate <=> 5-Methyltetrahydrofolate. 5-Methyltetrahydrofolate + NAD+ <=> 5,10-Methylenetetrahydrofolate + NADH + H+ (R07168, EC 1.5.1.54). Catalysed by methylenetetrahydrofolate reductase (NADH): metF (K0V07_02575).
- O-Phospho-4-hydroxy-L-threonine <=> 2-Amino-3-oxo-4-phosphonooxybutyrate. O-Phospho-4-hydroxy-L-threonine + NAD+ <=> 2-Amino-3-oxo-4-phosphonooxybutyrate + NADH + H+ (R05681, EC 1.1.1.262). Catalysed by 4-hydroxythreonine-4-phosphate dehydrogenase: pdxA (K0V07_05105).
- 2-Amino-3-oxo-4-phosphonooxybutyrate <=> 3-Amino-2-oxopropyl phosphate. 2-Amino-3-oxo-4-phosphonooxybutyrate <=> 3-Amino-2-oxopropyl phosphate + CO2 (R07406, EC 1.1.1.262). Catalysed by 4-hydroxythreonine-4-phosphate dehydrogenase: pdxA.
- Pyridoxine phosphate <=> Pyridoxal phosphate. Pyridoxine phosphate + Oxygen <=> Hydrogen peroxide + Pyridoxal phosphate (R00278, EC 1.4.3.5). Catalysed by pyridoxamine 5'-phosphate oxidase: pdxH (K0V07_01720).
- D-Galactonate <=> 2-Dehydro-3-deoxy-D-galactonate. D-Galactonate <=> 2-Dehydro-3-deoxy-D-galactonate + H2O (R03033, EC 4.2.1.6). Catalysed by galactonate dehydratase: K0V07_07045.
- IMP <=> Inosine. IMP + H2O <=> Inosine + Orthophosphate (R01126, EC 3.1.3.5). Catalysed by 5'/3'-nucleotidase: surE (K0V07_07815).
- AMP <=> Adenosine. AMP + H2O <=> Adenosine + Orthophosphate (R00183, EC 3.1.3.5). Catalysed by 5'/3'-nucleotidase: surE.
- Thiamin monophosphate <=> Thiamine. Thiamin monophosphate + H2O <=> Thiamine + Orthophosphate (R02135, EC 3.1.3.1, 3.1.3.100). Catalysed by alkaline phosphatase: K0V07_11225, K0V07_13170; ribosome biogenesis GTPase / thiamine phosphate phosphatase: rsgA (K0V07_12435).
- ADP-glucose <=> Amylose. ADP-glucose + Amylose <=> ADP + Amylose (R02421, EC 2.4.1.21). Catalysed by starch synthase: glgA (K0V07_00740).
- Amylose <=> Starch (R02110, EC 2.4.1.18). Catalysed by 1,4-alpha-glucan branching enzyme: glgB (K0V07_06970).
- S-Adenosyl-L-homocysteine <=> S-Ribosyl-L-homocysteine. S-Adenosyl-L-homocysteine + H2O <=> S-Ribosyl-L-homocysteine + Adenine (R00194, EC 3.2.2.9). Catalysed by adenosylhomocysteine nucleosidase: K0V07_06440, K0V07_06730.
- dTMP <=> dTDP. ATP + dTMP <=> ADP + dTDP (R02094, EC 2.7.4.9). Catalysed by dTMP kinase: tmk (K0V07_11335).
- dTDP <=> dTTP. ATP + dTDP <=> ADP + dTTP (R02093, EC 2.7.4.6). Catalysed by nucleoside-diphosphate kinase: ndk.
- UDP-N-acetyl-alpha-D-glucosamine <=> UDP-N-acetyl-3-(1-carboxyvinyl)-D-glucosamine. Phosphoenolpyruvate + UDP-N-acetyl-alpha-D-glucosamine <=> UDP-N-acetyl-3-(1-carboxyvinyl)-D-glucosamine + Orthophosphate (R00660, EC 2.5.1.7). Catalysed by UDP-N-acetylglucosamine 1-carboxyvinyltransferase: murA (K0V07_00395).
- (2R)-3-Sulfolactate <=> 3-Sulfopyruvate. (2R)-3-Sulfolactate + NAD+ <=> 3-Sulfopyruvate + NADH + H+ (R07136, EC 1.1.1.37). Catalysed by malate dehydrogenase: K0V07_16180.
- L-Tyrosine <=> 3-(4-Hydroxyphenyl)pyruvate. L-Tyrosine + 2-Oxoglutarate <=> 3-(4-Hydroxyphenyl)pyruvate + L-Glutamate (R00734, EC 2.6.1.1, 2.6.1.9). Catalysed by aspartate aminotransferase: K0V07_11135; histidinol-phosphate aminotransferase: hisC.
- O-Phospho-L-homoserine <=> L-Threonine. O-Phospho-L-homoserine + H2O <=> L-Threonine + Orthophosphate (R01466, EC 4.2.3.1). Catalysed by threonine synthase: thrC (K0V07_14165).
- L-Ribulose 5-phosphate <=> D-Xylulose 5-phosphate (R05850, EC 5.1.3.4). Catalysed by L-ribulose-5-phosphate 4-epimerase: araD (K0V07_09250).
- D-Galacturonate <=> D-Tagaturonate (R01983, EC 5.3.1.12). Catalysed by glucuronate isomerase: uxaC.
- 8-Amino-7-(carboxyamino)nonanoate <=> Dethiobiotin. 8-Amino-7-(carboxyamino)nonanoate + ATP <=> Dethiobiotin + ADP + Orthophosphate (R12934, EC 6.3.3.3). Catalysed by dethiobiotin synthetase: bioD.
- Decaprenol phosphate + UDP-N-acetyl-D-glucosamine <=> GlcNAc-pyrophosphoryldecaprenol. UDP-N-acetyl-D-glucosamine + Decaprenol phosphate <=> UMP + GlcNAc-pyrophosphoryldecaprenol (R12075, EC 2.7.8.35). Catalysed by UDP-GlcNAc:undecaprenyl-phosphate/decaprenyl-phosphate GlcNAc-1-phosphate transferase: K0V07_03555.
- GDP-mannose <=> GDP-4-dehydro-6-deoxy-D-mannose. GDP-mannose <=> GDP-4-dehydro-6-deoxy-D-mannose + H2O (R00888, EC 4.2.1.47). Catalysed by GDPmannose 4,6-dehydratase: gmd (K0V07_03690), gmd (K0V07_06590).
- L-Arginine <=> Agmatine. L-Arginine <=> Agmatine + CO2 (R00566, EC 4.1.1.19). Catalysed by arginine decarboxylase: speA (K0V07_03295).
- GMP <=> Guanosine. GMP + H2O <=> Guanosine + Orthophosphate (R01227, EC 3.1.3.5). Catalysed by 5'/3'-nucleotidase: surE.
- Chorismate <=> Prephenate (R01715, EC 5.4.99.5). Catalysed by chorismate mutase / prephenate dehydratase: pheA (K0V07_12520).
- Prephenate <=> Phenylpyruvate. Prephenate <=> Phenylpyruvate + H2O + CO2 (R01373, EC 4.2.1.51). Catalysed by chorismate mutase / prephenate dehydratase: pheA.
- Phenylpyruvate <=> L-Phenylalanine. L-Phenylalanine + 2-Oxoglutarate <=> Phenylpyruvate + L-Glutamate (R00694, EC 2.6.1.1, 2.6.1.9). Catalysed by aspartate aminotransferase: K0V07_11135; histidinol-phosphate aminotransferase: hisC.
- CDP-diacylglycerol <=> Phosphatidylserine. CDP-diacylglycerol + L-Serine <=> CMP + Phosphatidylserine (R01800, EC 2.7.8.8). Catalysed by CDP-diacylglycerol---serine O-phosphatidyltransferase: pssA (K0V07_04085).
- L-Arogenate <=> L-Phenylalanine. L-Arogenate <=> L-Phenylalanine + H2O + CO2 (R00691, EC 4.2.1.51). Catalysed by chorismate mutase / prephenate dehydratase: pheA.
- Starch <=> D-Glucose 1-phosphate. Starch + Orthophosphate <=> Amylose + D-Glucose 1-phosphate (R02111, EC 2.4.1.1). Catalysed by 4-alpha-glucanotransferase: malQ (K0V07_12815); pullulanase: K0V07_00300.
- Ubiquinone + NADH + H+ => Ubiquinol + NAD+. Ubiquinone + NADH + H+ + 4 H+ <=> Ubiquinol + NAD+ + 4 H+ (R11945, EC 7.1.1.2). Catalysed by NADH-quinone oxidoreductase subunit A: K0V07_02590; NADH-quinone oxidoreductase subunit B: nuoB (K0V07_10080); NADH-quinone oxidoreductase subunit D: K0V07_10090; NADH-quinone oxidoreductase subunit E: K0V07_10095; NADH-quinone oxidoreductase subunit F: nuoF (K0V07_10100); NADH-quinone oxidoreductase subunit K: nuoK (K0V07_10125); NADH-quinone oxidoreductase subunit L: nuoL (K0V07_10130); NADH-quinone oxidoreductase subunit M: K0V07_10135.
- 2-Oxoadipate <=> Glutaryl-CoA. 2-Oxoadipate + CoA + NAD+ <=> Glutaryl-CoA + CO2 + NADH + H+ (R01933, EC 1.2.1.-). Catalysed by dihydrolipoyl dehydrogenase: lpdA; 2-oxoglutarate dehydrogenase E2 component (dihydrolipoamide succinyltransferase): odhB.
- 3-Oxostearoyl-[acp] <=> (3R)-3-Hydroxyoctadecanoyl-[acyl-carrier protein]. 3-Oxostearoyl-[acp] + NADPH + H+ <=> (3R)-3-Hydroxyoctadecanoyl-[acyl-carrier protein] + NADP+ (R07763, EC 1.1.1.100). Catalysed by 3-oxoacyl-[acyl-carrier protein] reductase: fabG.
- CoA <=> Acyl-carrier protein. CoA + Apo-[acyl-carrier protein] <=> Adenosine 3',5'-bisphosphate + Acyl-carrier protein (R01625, EC 2.7.8.7). Catalysed by holo-[acyl-carrier protein] synthase: acpS (K0V07_15190).
- Acetyl-CoA <=> Malonyl-CoA. Malonyl-CoA <=> Acetyl-CoA + CO2 (R00233, EC 4.1.1.9). Catalysed by malonyl-CoA decarboxylase: K0V07_16130.
- Crotonoyl-CoA <=> Butanoyl-CoA. Butanoyl-CoA + NAD+ <=> Crotonoyl-CoA + NADH + H+ (R01171, EC 1.3.1.44). Catalysed by enoyl-[acyl-carrier protein] reductase / trans-2-enoyl-CoA reductase (NAD+): K0V07_05345.
- Propanoyl-CoA <=> Propanoyl phosphate. Propanoyl-CoA + Orthophosphate <=> Propanoyl phosphate + CoA (R00921, EC 2.3.1.8). Catalysed by phosphate acetyltransferase: K0V07_00810; putative phosphotransacetylase: K0V07_15125.
- Propanoyl-CoA <=> (S)-Methylmalonyl-CoA. (S)-Methylmalonyl-CoA <=> Propanoyl-CoA + CO2 (R00923, EC 4.1.1.-). Catalysed by methylmalonyl-CoA decarboxylase: scpB (K0V07_03930).
- L-Glutamate <=> L-Glutamine. L-Glutamine + H2O <=> L-Glutamate + Ammonia (R00256, EC 3.5.1.2, 6.3.5.5). Catalysed by carbamoyl-phosphate synthase large subunit: carB; carbamoyl-phosphate synthase small subunit: carA; phosphoribosylformylglycinamidine synthase subunit PurQ / glutaminase: purQ.
- (4R)-4-Hydroxy-2-oxoglutarate <=> L-erythro-4-Hydroxyglutamate. L-erythro-4-Hydroxyglutamate + 2-Oxoglutarate <=> (4R)-4-Hydroxy-2-oxoglutarate + L-Glutamate (R05052, EC 2.6.1.1). Catalysed by aspartate aminotransferase: K0V07_11135.
- (4R)-4-Hydroxy-2-oxoglutarate <=> L-erythro-4-Hydroxyglutamate. D-Aspartate + (4R)-4-Hydroxy-2-oxoglutarate <=> Oxaloacetate + L-erythro-4-Hydroxyglutamate (R05053, EC 2.6.1.21). Catalysed by D-alanine transaminase: K0V07_05845.
- Glyoxylate <=> Glycolate. Glycolate + Acceptor <=> Glyoxylate + Reduced acceptor (R00476, EC 1.1.99.14). Catalysed by glycolate dehydrogenase FAD-linked subunit: K0V07_08895.
- Glycine <=> L-2-Amino-3-oxobutanoic acid. Acetyl-CoA + Glycine <=> CoA + L-2-Amino-3-oxobutanoic acid (R00371, EC 2.3.1.29). Catalysed by glycine C-acetyltransferase: K0V07_10205.
- Ammonia <=> Hydroxylamine. Ammonia + NAD+ + H2O <=> Hydroxylamine + NADH + H+ (R00143, EC 1.7.99.1). Catalysed by hydroxylamine reductase: hcp (K0V07_11900).
- Acetate <=> Acetyl adenylate. ATP + Acetate <=> Diphosphate + Acetyl adenylate (R00316, EC 6.2.1.1). Catalysed by acetyl-CoA synthetase: acs.
- Acetyl adenylate <=> Acetyl-CoA. Acetyl adenylate + CoA <=> AMP + Acetyl-CoA (R00236, EC 6.2.1.1). Catalysed by acetyl-CoA synthetase: acs.
- alpha-D-Ribose 1,2-cyclic phosphate 5-phosphate <=> D-Ribose 1,5-bisphosphate. alpha-D-Ribose 1,2-cyclic phosphate 5-phosphate + H2O <=> D-Ribose 1,5-bisphosphate (R10205, EC 3.1.4.55). Catalysed by phosphoribosyl 1,2-cyclic phosphate phosphodiesterase: K0V07_06010.
- Acetyl phosphate <=> Acetate. Acetyl phosphate + H2O <=> Acetate + Orthophosphate (R00317, EC 3.6.1.7). Catalysed by acylphosphatase: K0V07_02755.
- Pyruvate <=> L-Cysteine. L-Cysteine + H2O <=> Hydrogen sulfide + Pyruvate + Ammonia (R00782, EC 4.4.1.13). Catalysed by cysteine-S-conjugate beta-lyase: K0V07_05680.
- L-Cystine <=> Thiocysteine. L-Cystine + H2O <=> Pyruvate + Ammonia + Thiocysteine (R02408, EC 4.4.1.13). Catalysed by cysteine-S-conjugate beta-lyase: K0V07_05680.
- L-Cysteate <=> 3-Sulfopyruvate. L-Cysteate + 2-Oxoglutarate <=> 3-Sulfopyruvate + L-Glutamate (R02433, EC 2.6.1.1). Catalysed by aspartate aminotransferase: K0V07_11135.
- Pyruvate <=> D-Alanine. D-Alanine + 2-Oxoglutarate <=> Pyruvate + D-Glutamate (R01148, EC 2.6.1.21). Catalysed by D-alanine transaminase: K0V07_05845.
- Pyruvate <=> D-Alanine. D-Amino acid + Pyruvate <=> 2-Oxo acid + D-Alanine (R01344, EC 2.6.1.21). Catalysed by D-alanine transaminase: K0V07_05845.
- 3-Sulfinylpyruvate <=> 3-Sulfino-L-alanine. 3-Sulfino-L-alanine + 2-Oxoglutarate <=> 3-Sulfinylpyruvate + L-Glutamate (R02619, EC 2.6.1.1). Catalysed by aspartate aminotransferase: K0V07_11135.
- 3-Sulfino-L-alanine <=> Hypotaurine. 3-Sulfino-L-alanine <=> Hypotaurine + CO2 (R02466, EC 4.1.1.15). Catalysed by glutamate decarboxylase: K0V07_01955.
- Taurine <=> L-Cysteate. L-Cysteate <=> Taurine + CO2 (R01682, EC 4.1.1.15). Catalysed by glutamate decarboxylase: K0V07_01955.
- Mercaptopyruvate <=> L-Cysteine. L-Cysteine + 2-Oxoglutarate <=> Mercaptopyruvate + Glutamate (R00896, EC 2.6.1.1). Catalysed by aspartate aminotransferase: K0V07_11135.
- Oxaloacetate <=> Phosphoenolpyruvate. Diphosphate + Oxaloacetate <=> Orthophosphate + Phosphoenolpyruvate + CO2 (R00346, EC 4.1.1.38). Catalysed by phosphoenolpyruvate carboxykinase (diphosphate): K0V07_13780.
- Phosphoenolpyruvate <=> Pyruvate. Nucleoside triphosphate + Pyruvate <=> NDP + Phosphoenolpyruvate (R02320, EC 2.7.1.40). Catalysed by pyruvate kinase: pyk.
- Oxaloacetate <=> L-Aspartate. L-Aspartate + H2O + Oxygen <=> Oxaloacetate + Ammonia + Hydrogen peroxide (R00357, EC 1.4.3.16). Catalysed by L-aspartate oxidase: nadB.
- Oxaloacetate <=> Pyruvate. Oxaloacetate + 2 Sodium cation <=> Pyruvate + CO2 + 2 Sodium cation (R12212, EC 7.2.4.2). Catalysed by carboxybiotin decarboxylase: K0V07_15800.
- Glyoxylate <=> Glycolate. Glycolate + NAD+ <=> Glyoxylate + NADH + H+ (R00717, EC 1.1.1.29). Catalysed by glycerate dehydrogenase: K0V07_04245.
- 2-Oxoglutarate <=> Succinyl-CoA. 2-Oxoglutarate + CoA + NAD+ <=> Succinyl-CoA + CO2 + NADH + H+ (R08549, EC 1.2.1.105). Catalysed by 2-oxoglutarate dehydrogenase E1 component: K0V07_14980; dihydrolipoyl dehydrogenase: lpdA; 2-oxoglutarate dehydrogenase E2 component (dihydrolipoamide succinyltransferase): odhB.
- D-Glutamate <=> D-Glutamine. D-Glutamine + H2O <=> D-Glutamate + Ammonia (R01579, EC 3.5.1.2). Catalysed by phosphoribosylformylglycinamidine synthase subunit PurQ / glutaminase: purQ.
- Phenylpyruvate <=> 2-Hydroxy-3-phenylpropenoate (R01378, EC 5.3.2.1). Catalysed by phenylpyruvate tautomerase: K0V07_15645.
- D-Phenylalanine <=> Phenylpyruvate. D-Phenylalanine + 2-Oxoglutarate <=> Phenylpyruvate + D-Glutamate (R01582, EC 2.6.1.21). Catalysed by D-alanine transaminase: K0V07_05845.
- 3-(4-Hydroxyphenyl)pyruvate <=> 2-Hydroxy-3-(4-hydroxyphenyl)propenoate (R03342, EC 5.3.2.1). Catalysed by phenylpyruvate tautomerase: K0V07_15645.
- Mandelonitrile <=> Prunasin. Prunasin + H2O <=> Mandelonitrile + D-Glucose (R02558, EC 3.2.1.21). Catalysed by beta-glucosidase: K0V07_05210; beta-glucosidase: K0V07_00435.
- Prunasin <=> Amygdalin. Prunasin + D-Glucose <=> Amygdalin + H2O (R02985, EC 3.2.1.21). Catalysed by beta-glucosidase: K0V07_05210; beta-glucosidase: K0V07_00435.
- Quercetin <=> Isoquercitrin. Isoquercitrin + H2O <=> Quercetin + beta-D-Glucose (R13065, EC 3.2.1.21). Catalysed by beta-glucosidase: K0V07_05210; beta-glucosidase: K0V07_00435.
- Itaconate <=> Itaconyl-CoA. ATP + Itaconate + CoA <=> ADP + Orthophosphate + Itaconyl-CoA (R02404, EC 6.2.1.5). Catalysed by succinyl-CoA synthetase alpha subunit: sucD; succinyl-CoA synthetase beta subunit: sucC.
